Cell Envelope Biosynthesis in Rikenella microfusus DSM 15922
Subsystem of EMBL GEMs Rikenella microfusus DSM 15922, a genome-scale metabolic model of Rikenella microfusus DSM 15922. It holds 98 reactions and 25 genes.
The model file names no subsystems; reactions are grouped by the subsystem or pathway that their identifiers have in BiGG, VMH, KEGG or MetaCyc, so a group may be only a fragment of its pathway.

1. 3-oxoacyl-[acyl-carrier-protein] reductase (n-C4:0) (3OAR40), EC 1.1.1.100
   Acetoacetyl-ACP + H+ + NADPH <=> (3R)-3-Hydroxyacyl-[acyl-carrier protein] + NADP+  (cytosol)
   Genes: fabG [WP_027290234_1] or RIKMI_RS0111025 [WP_037291908_1]

2. 3-hydroxyacyl-[acyl-carrier-protein] dehydratase (n-C4:0) (3HAD40), EC 4.2.1.58
   (3R)-3-Hydroxyacyl-[acyl-carrier protein] => But-2-enoyl-[acyl-carrier protein] + H2O  (cytosol)

3. Enoyl-[acyl-carrier-protein] reductase (NADH) (n-C4:0) (EAR40x), EC 2.3.1.-
   But-2-enoyl-[acyl-carrier protein] + H+ + NADH => Butyryl-ACP (n-C4:0ACP) + NAD+  (cytosol)
   Genes: RIKMI_RS0107525 [WP_027291106_1]

4. 3-oxoacyl-[acyl-carrier-protein] synthase (n-C6:0) (3OAS60), EC 2.3.1.86
   Butyryl-ACP (n-C4:0ACP) + H+ + Malonyl-[acyl-carrier protein] => 3-Oxohexanoyl-[acyl-carrier protein] + Acyl carrier protein + CO2  (cytosol)
   Genes: fabF [WP_027290919_1] or RIKMI_RS0107080 [WP_027291032_1]

5. 3-oxoacyl-[acyl-carrier-protein] reductase (n-C6:0) (3OAR60), EC 2.3.1.86
   3-Oxohexanoyl-[acyl-carrier protein] + H+ + NADPH <=> (R)-3-Hydroxyhexanoyl-[acyl-carrier protein] + NADP+  (cytosol)
   Genes: fabG [WP_027290234_1] or RIKMI_RS0111025 [WP_037291908_1]

6. 3-hydroxyacyl-[acyl-carrier-protein] dehydratase (n-C6:0) (3HAD60), EC 4.2.1.59
   (R)-3-Hydroxyhexanoyl-[acyl-carrier protein] => H2O + Trans-Hex-2-enoyl-[acyl-carrier protein]  (cytosol)

7. Enoyl-[acyl-carrier-protein] reductase (NADH) (n-C6:0) (EAR60x), EC 2.3.1.-
   H+ + NADH + Trans-Hex-2-enoyl-[acyl-carrier protein] => Hexanoyl-ACP (n-C6:0ACP) + NAD+  (cytosol)
   Genes: RIKMI_RS0107525 [WP_027291106_1]

8. 3-oxoacyl-[acyl-carrier-protein] synthase (n-C8:0) (3OAS80), EC 2.3.1.86
   H+ + Hexanoyl-ACP (n-C6:0ACP) + Malonyl-[acyl-carrier protein] => 3-Oxooctanoyl-[acyl-carrier protein] + Acyl carrier protein + CO2  (cytosol)
   Genes: fabF [WP_027290919_1] or RIKMI_RS0107080 [WP_027291032_1]

9. 3-oxoacyl-[acyl-carrier-protein] reductase (n-C8:0) (3OAR80), EC 2.3.1.86
   3-Oxooctanoyl-[acyl-carrier protein] + H+ + NADPH <=> (R)-3-Hydroxyoctanoyl-[acyl-carrier protein] + NADP+  (cytosol)
   Genes: fabG [WP_027290234_1] or RIKMI_RS0111025 [WP_037291908_1]

10. 3-hydroxyacyl-[acyl-carrier-protein] dehydratase (n-C8:0) (3HAD80), EC 4.2.1.59
   (R)-3-Hydroxyoctanoyl-[acyl-carrier protein] => H2O + Trans-Oct-2-enoyl-[acyl-carrier protein]  (cytosol)

11. Enoyl-[acyl-carrier-protein] reductase (NADH) (n-C8:0) (EAR80x), EC 2.3.1.-
   H+ + NADH + Trans-Oct-2-enoyl-[acyl-carrier protein] => NAD+ + Octanoyl-ACP (n-C8:0ACP)  (cytosol)
   Genes: RIKMI_RS0107525 [WP_027291106_1]

12. 3-oxoacyl-[acyl-carrier-protein] synthase (n-C10:0) (3OAS100), EC 2.3.1.86
   H+ + Malonyl-[acyl-carrier protein] + Octanoyl-ACP (n-C8:0ACP) => 3-Oxodecanoyl-[acyl-carrier protein] + Acyl carrier protein + CO2  (cytosol)
   Genes: fabF [WP_027290919_1] or RIKMI_RS0107080 [WP_027291032_1]

13. 3-oxoacyl-[acyl-carrier-protein] reductase (n-C10:0) (3OAR100), EC 2.3.1.86
   3-Oxodecanoyl-[acyl-carrier protein] + H+ + NADPH <=> (R)-3-Hydroxydecanoyl-[acyl-carrier protein] + NADP+  (cytosol)
   Genes: fabG [WP_027290234_1] or RIKMI_RS0111025 [WP_037291908_1]

14. 3-hydroxyacyl-[acyl-carrier-protein] dehydratase (n-C10:0) (3HAD100), EC 4.2.1.59
   (R)-3-Hydroxydecanoyl-[acyl-carrier protein] => H2O + Trans-Dec-2-enoyl-[acyl-carrier protein]  (cytosol)

15. Enoyl-[acyl-carrier-protein] reductase (NADH) (n-C10:0) (EAR100x), EC 2.3.1.-
   H+ + NADH + Trans-Dec-2-enoyl-[acyl-carrier protein] => Decanoyl-ACP (n-C10:0ACP) + NAD+  (cytosol)
   Genes: RIKMI_RS0107525 [WP_027291106_1]

16. 3-oxoacyl-[acyl-carrier-protein] synthase (n-C12:0) (3OAS120), EC 2.3.1.86
   Decanoyl-ACP (n-C10:0ACP) + H+ + Malonyl-[acyl-carrier protein] => 3-Oxododecanoyl-[acyl-carrier protein] + Acyl carrier protein + CO2  (cytosol)
   Genes: fabF [WP_027290919_1] or RIKMI_RS0107080 [WP_027291032_1]

17. 3-oxoacyl-[acyl-carrier-protein] reductase (n-C12:0) (3OAR120), EC 2.3.1.86
   3-Oxododecanoyl-[acyl-carrier protein] + H+ + NADPH <=> (R)-3-Hydroxydodecanoyl-[acyl-carrier protein] + NADP+  (cytosol)
   Genes: fabG [WP_027290234_1] or RIKMI_RS0111025 [WP_037291908_1]

18. 3-hydroxyacyl-[acyl-carrier-protein] dehydratase (n-C12:0) (3HAD120), EC 4.2.1.59
   (R)-3-Hydroxydodecanoyl-[acyl-carrier protein] => H2O + Trans-Dodec-2-enoyl-[acyl-carrier protein]  (cytosol)

19. Enoyl-[acyl-carrier-protein] reductase (NADH) (n-C12:0) (EAR120x), EC 2.3.1.-
   H+ + NADH + Trans-Dodec-2-enoyl-[acyl-carrier protein] => Dodecanoyl-ACP (n-C12:0ACP) + NAD+  (cytosol)
   Genes: RIKMI_RS0107525 [WP_027291106_1]

20. 3-oxoacyl-[acyl-carrier-protein] synthase (n-C14:0) (3OAS140), EC 2.3.1.86
   Dodecanoyl-ACP (n-C12:0ACP) + H+ + Malonyl-[acyl-carrier protein] => 3-Oxotetradecanoyl-[acyl-carrier protein] + Acyl carrier protein + CO2  (cytosol)
   Genes: fabF [WP_027290919_1] or RIKMI_RS0107080 [WP_027291032_1]

21. 3-oxoacyl-[acyl-carrier-protein] reductase (n-C14:0) (3OAR140), EC 2.3.1.86
   3-Oxotetradecanoyl-[acyl-carrier protein] + H+ + NADPH <=> (R)-3-Hydroxytetradecanoyl-[acyl-carrier protein] + NADP+  (cytosol)
   Genes: fabG [WP_027290234_1] or RIKMI_RS0111025 [WP_037291908_1]

22. 3-hydroxyacyl-[acyl-carrier-protein] dehydratase (n-C14:0) (3HAD140), EC 4.2.1.59
   (R)-3-Hydroxytetradecanoyl-[acyl-carrier protein] => H2O + Trans-Tetradec-2-enoyl-[acyl-carrier protein]  (cytosol)

23. Enoyl-[acyl-carrier-protein] reductase (NADH) (n-C14:0) (EAR140x), EC 2.3.1.-
   H+ + NADH + Trans-Tetradec-2-enoyl-[acyl-carrier protein] => Myristoyl-ACP (n-C14:0ACP) + NAD+  (cytosol)
   Genes: RIKMI_RS0107525 [WP_027291106_1]

24. 3-oxoacyl-[acyl-carrier-protein] synthase (n-C16:0) (3OAS160), EC 2.3.1.86
   H+ + Malonyl-[acyl-carrier protein] + Myristoyl-ACP (n-C14:0ACP) => 3-Oxohexadecanoyl-[acyl-carrier protein] + Acyl carrier protein + CO2  (cytosol)
   Genes: fabF [WP_027290919_1] or RIKMI_RS0107080 [WP_027291032_1]

25. 3-oxoacyl-[acyl-carrier-protein] reductase (n-C16:0) (3OAR160), EC 2.3.1.86
   3-Oxohexadecanoyl-[acyl-carrier protein] + H+ + NADPH <=> R-3-hydroxypalmitoyl-[acyl-carrier protein] + NADP+  (cytosol)
   Genes: fabG [WP_027290234_1] or RIKMI_RS0111025 [WP_037291908_1]

26. 3-hydroxyacyl-[acyl-carrier-protein] dehydratase (n-C16:0) (3HAD160), EC 4.2.1.59
   R-3-hydroxypalmitoyl-[acyl-carrier protein] => H2O + Trans-Hexadec-2-enoyl-[acyl-carrier protein]  (cytosol)

27. Enoyl-[acyl-carrier-protein] reductase (NADH) (n-C16:0) (EAR160x), EC 1.3.1.9
   H+ + NADH + Trans-Hexadec-2-enoyl-[acyl-carrier protein] => NAD+ + Palmitoyl-ACP (n-C16:0ACP)  (cytosol)
   Genes: RIKMI_RS0107525 [WP_027291106_1]

28. 3-oxoacyl-[acyl-carrier-protein] synthase (n-C18:0) (3OAS180), EC 2.3.1.41
   H+ + Malonyl-[acyl-carrier protein] + Palmitoyl-ACP (n-C16:0ACP) => 3-Oxooctadecanoyl-[acyl-carrier protein] + Acyl carrier protein + CO2  (cytosol)
   Genes: fabF [WP_027290919_1] or RIKMI_RS0107080 [WP_027291032_1]

29. 3-oxoacyl-[acyl-carrier-protein] reductase (n-C18:0) (3OAR180), EC 1.1.1.100
   3-Oxooctadecanoyl-[acyl-carrier protein] + H+ + NADPH <=> (R)-3-Hydroxyoctadecanoyl-[acyl-carrier protein] + NADP+  (cytosol)
   Genes: fabG [WP_027290234_1] or RIKMI_RS0111025 [WP_037291908_1]

30. 3-hydroxyacyl-[acyl-carrier-protein] dehydratase (n-C18:0) (3HAD180), EC 4.2.1.61
   (R)-3-Hydroxyoctadecanoyl-[acyl-carrier protein] => H2O + Trans-octadec-2-enoyl-[acyl-carrier protein]  (cytosol)

31. Enoyl-[acyl-carrier-protein] reductase (NADH) (n-C18:0) (EAR180x), EC 1.3.1.9
   H+ + NADH + Trans-octadec-2-enoyl-[acyl-carrier protein] => NAD+ + Octadecanoyl-ACP (n-C18:0ACP)  (cytosol)
   Genes: RIKMI_RS0107525 [WP_027291106_1]

32. Enoyl-[acyl-carrier-protein] reductase (NADPH) (n-C18:0) (EAR180y), EC 1.3.1.10
   H+ + NADPH + Trans-octadec-2-enoyl-[acyl-carrier protein] => NADP+ + Octadecanoyl-ACP (n-C18:0ACP)  (cytosol)
   Genes: RIKMI_RS0107525 [WP_027291106_1]

33. Acyl-[acyl-carrier-protein] synthetase (n-C14:0) (AACPS1), EC 6.2.1.20
   Acyl carrier protein + ATP + Tetradecanoate (n-C14:0) => AMP + Myristoyl-ACP (n-C14:0ACP) + Diphosphate  (cytosol)

34. Acyl-[acyl-carrier-protein] synthetase  (n-C16:1) (AACPS4)
   Acyl carrier protein + ATP + Hexadecenoate (n-C16:1) => AMP + Cis-hexadec-9-enoyl-[acyl-carrier protein] (n-C16:1) + Diphosphate  (cytosol)

35. 3-oxoacyl-[acyl-carrier-protein] synthase (n-C18:1) (3OAS181), EC 2.3.1.179
   H+ + Cis-hexadec-9-enoyl-[acyl-carrier protein] (n-C16:1) + Malonyl-[acyl-carrier protein] => 3-oxo-cis-vacc-11-enoyl-[acyl-carrier protein] + Acyl carrier protein + CO2  (cytosol)
   Genes: fabF [WP_027290919_1] or RIKMI_RS0107080 [WP_027291032_1]

36. 3-oxoacyl-[acyl-carrier-protein] reductase (n-C18:1) (3OAR181), EC 1.1.1.100
   3-oxo-cis-vacc-11-enoyl-[acyl-carrier protein] + H+ + NADPH => (R)-3-hydroxy-cis-vacc-11-enoyl-[acyl-carrier protein] + NADP+  (cytosol)
   Genes: fabG [WP_027290234_1] or RIKMI_RS0111025 [WP_037291908_1]

37. 3-hydroxyacyl-[acyl-carrier-protein] dehydratase (n-C18:1) (3HAD181), EC 4.2.1.61
   (R)-3-hydroxy-cis-vacc-11-enoyl-[acyl-carrier protein] => H2O + Trans-3-cis-11-vacceoyl-[acyl-carrier protein]  (cytosol)

38. Enoyl-[acyl-carrier-protein] reductase (NADH) (n-C18:1) (EAR181x), EC 1.3.1.9
   H+ + NADH + Trans-3-cis-11-vacceoyl-[acyl-carrier protein] => NAD+ + Cis-octadec-11-enoyl-[acyl-carrier protein] (n-C18:1)  (cytosol)
   Genes: RIKMI_RS0107525 [WP_027291106_1]

39. Enoyl-[acyl-carrier-protein] reductase (NADPH) (n-C18:1) (EAR181y), EC 1.3.1.10
   H+ + NADPH + Trans-3-cis-11-vacceoyl-[acyl-carrier protein] => NADP+ + Cis-octadec-11-enoyl-[acyl-carrier protein] (n-C18:1)  (cytosol)
   Genes: RIKMI_RS0107525 [WP_027291106_1]

40. Acyl-[acyl-carrier-protein] synthetase  (n-C12:0) (AACPS7), EC 6.2.1.
   Acyl carrier protein + ATP + Dodecanoate (n-C12:0) => AMP + Dodecanoyl-ACP (n-C12:0ACP) + Diphosphate  (cytosol)

41. Acyl-[acyl-carrier-protein] synthetase  (n-C10:0) (AACPS8), EC 6.2.1.20
   Acyl carrier protein + ATP + Decanoate (n-C10:0) => AMP + Decanoyl-ACP (n-C10:0ACP) + Diphosphate  (cytosol)

42. Enoyl-[acyl-carrier-protein] reductase (NADPH) (n-C16:0) (EAR160y), EC 1.3.1.10
   H+ + NADPH + Trans-Hexadec-2-enoyl-[acyl-carrier protein] => NADP+ + Palmitoyl-ACP (n-C16:0ACP)  (cytosol)
   Genes: RIKMI_RS0107525 [WP_027291106_1]

43. Enoyl-[acyl-carrier-protein] reductase (NADPH) (n-C14:0) (EAR140y), EC 2.3.1.86
   H+ + NADPH + Trans-Tetradec-2-enoyl-[acyl-carrier protein] => Myristoyl-ACP (n-C14:0ACP) + NADP+  (cytosol)
   Genes: RIKMI_RS0107525 [WP_027291106_1]

44. Enoyl-[acyl-carrier-protein] reductase (NADPH) (n-C12:0) (EAR120y), EC 2.3.1.86
   H+ + NADPH + Trans-Dodec-2-enoyl-[acyl-carrier protein] => Dodecanoyl-ACP (n-C12:0ACP) + NADP+  (cytosol)
   Genes: RIKMI_RS0107525 [WP_027291106_1]

45. Enoyl-[acyl-carrier-protein] reductase (NADPH) (n-C10:0) (EAR100y), EC 2.3.1.86
   H+ + NADPH + Trans-Dec-2-enoyl-[acyl-carrier protein] => Decanoyl-ACP (n-C10:0ACP) + NADP+  (cytosol)
   Genes: RIKMI_RS0107525 [WP_027291106_1]

46. Trans-2-decenoyl-ACP isomerase (T2DECAI)
   Trans-Dec-2-enoyl-[acyl-carrier protein] <=> Cis-dec-3-enoyl-[acyl-carrier protein] (n-C10:1)  (cytosol)

47. 3-oxoacyl-[acyl-carrier-protein] synthase (n-C12:1) (3OAS121), EC 2.3.1.41
   Cis-dec-3-enoyl-[acyl-carrier protein] (n-C10:1) + H+ + Malonyl-[acyl-carrier protein] => 3-oxo-cis-dodec-5-enoyl-[acyl-carrier protein] + Acyl carrier protein + CO2  (cytosol)
   Genes: fabF [WP_027290919_1] or RIKMI_RS0107080 [WP_027291032_1]

48. 3-oxoacyl-[acyl-carrier-protein] reductase (n-C12:1) (3OAR121), EC 1.1.1.100
   3-oxo-cis-dodec-5-enoyl-[acyl-carrier protein] + H+ + NADPH => (R)-3-hydroxy-cis-dodec-5-enoyl-[acyl-carrier protein] + NADP+  (cytosol)
   Genes: fabG [WP_027290234_1] or RIKMI_RS0111025 [WP_037291908_1]

49. 3-hydroxyacyl-[acyl-carrier-protein] dehydratase (n-C12:1) (3HAD121), EC 4.2.1.61
   (R)-3-hydroxy-cis-dodec-5-enoyl-[acyl-carrier protein] => H2O + Trans-3-cis-5-dodecenoyl-[acyl-carrier protein]  (cytosol)

50. Enoyl-[acyl-carrier-protein] reductase (NADH) (n-C12:1) (EAR121x), EC 1.3.1.9
   H+ + NADH + Trans-3-cis-5-dodecenoyl-[acyl-carrier protein] => Cis-dodec-5-enoyl-[acyl-carrier protein] (n-C12:1) + NAD+  (cytosol)
   Genes: RIKMI_RS0107525 [WP_027291106_1]

51. 3-oxoacyl-[acyl-carrier-protein] synthase (n-C14:1) (3OAS141), EC 2.3.1.41
   Cis-dodec-5-enoyl-[acyl-carrier protein] (n-C12:1) + H+ + Malonyl-[acyl-carrier protein] => 3-oxo-cis-myristol-7-eoyl-[acyl-carrier protein] + Acyl carrier protein + CO2  (cytosol)
   Genes: fabF [WP_027290919_1] or RIKMI_RS0107080 [WP_027291032_1]

52. 3-oxoacyl-[acyl-carrier-protein] reductase (n-C14:1) (3OAR141), EC 1.1.1.100
   3-oxo-cis-myristol-7-eoyl-[acyl-carrier protein] + H+ + NADPH => (R)-3-hydroxy-cis-myristol-7-eoyl-[acyl-carrier protein] + NADP+  (cytosol)
   Genes: fabG [WP_027290234_1] or RIKMI_RS0111025 [WP_037291908_1]

53. 3-hydroxyacyl-[acyl-carrier-protein] dehydratase (n-C14:1) (3HAD141), EC 4.2.1.61
   (R)-3-hydroxy-cis-myristol-7-eoyl-[acyl-carrier protein] => H2O + Trans-3-cis-7-myristoleoyl-[acyl-carrier protein]  (cytosol)

54. Enoyl-[acyl-carrier-protein] reductase (NADH) (n-C14:1) (EAR141x), EC 1.3.1.9
   H+ + NADH + Trans-3-cis-7-myristoleoyl-[acyl-carrier protein] => NAD+ + Cis-tetradec-7-enoyl-[acyl-carrier protein] (n-C14:1)  (cytosol)
   Genes: RIKMI_RS0107525 [WP_027291106_1]

55. 3-oxoacyl-[acyl-carrier-protein] synthase (n-C16:1) (3OAS161), EC 2.3.1.41
   H+ + Malonyl-[acyl-carrier protein] + Cis-tetradec-7-enoyl-[acyl-carrier protein] (n-C14:1) => 3-oxo-cis-palm-9-eoyl-[acyl-carrier protein] + Acyl carrier protein + CO2  (cytosol)
   Genes: fabF [WP_027290919_1] or RIKMI_RS0107080 [WP_027291032_1]

56. 3-oxoacyl-[acyl-carrier-protein] reductase (n-C16:1) (3OAR161), EC 1.1.1.100
   3-oxo-cis-palm-9-eoyl-[acyl-carrier protein] + H+ + NADPH => (R)-3-hydroxy-cis-palm-9-eoyl-[acyl-carrier protein] + NADP+  (cytosol)
   Genes: fabG [WP_027290234_1] or RIKMI_RS0111025 [WP_037291908_1]

57. 3-hydroxyacyl-[acyl-carrier-protein] dehydratase (n-C16:1) (3HAD161), EC 4.2.1.61
   (R)-3-hydroxy-cis-palm-9-eoyl-[acyl-carrier protein] => H2O + Trans-3-cis-9-palmitoleoyl-[acyl-carrier protein]  (cytosol)

58. Enoyl-[acyl-carrier-protein] reductase (NADH) (n-C16:1) (EAR161x), EC 1.3.1.9
   H+ + NADH + Trans-3-cis-9-palmitoleoyl-[acyl-carrier protein] => Cis-hexadec-9-enoyl-[acyl-carrier protein] (n-C16:1) + NAD+  (cytosol)
   Genes: RIKMI_RS0107525 [WP_027291106_1]

59. Enoyl-[acyl-carrier-protein] reductase (NADPH) (n-C16:1) (EAR161y), EC 1.3.1.10
   H+ + NADPH + Trans-3-cis-9-palmitoleoyl-[acyl-carrier protein] => Cis-hexadec-9-enoyl-[acyl-carrier protein] (n-C16:1) + NADP+  (cytosol)
   Genes: RIKMI_RS0107525 [WP_027291106_1]

60. Enoyl-[acyl-carrier-protein] reductase (NADPH) (n-C14:1) (EAR141y), EC 1.3.1.10
   H+ + NADPH + Trans-3-cis-7-myristoleoyl-[acyl-carrier protein] => NADP+ + Cis-tetradec-7-enoyl-[acyl-carrier protein] (n-C14:1)  (cytosol)
   Genes: RIKMI_RS0107525 [WP_027291106_1]

61. Enoyl-[acyl-carrier-protein] reductase (NADPH) (n-C12:1) (EAR121y), EC 1.3.1.10
   H+ + NADPH + Trans-3-cis-5-dodecenoyl-[acyl-carrier protein] => Cis-dodec-5-enoyl-[acyl-carrier protein] (n-C12:1) + NADP+  (cytosol)
   Genes: RIKMI_RS0107525 [WP_027291106_1]

62. Enoyl-[acyl-carrier-protein] reductase (NADPH) (n-C8:0) (EAR80y), EC 2.3.1.86
   H+ + NADPH + Trans-Oct-2-enoyl-[acyl-carrier protein] => NADP+ + Octanoyl-ACP (n-C8:0ACP)  (cytosol)
   Genes: RIKMI_RS0107525 [WP_027291106_1]

63. Enoyl-[acyl-carrier-protein] reductase (NADPH) (n-C6:0) (EAR60y), EC 2.3.1.86
   H+ + NADPH + Trans-Hex-2-enoyl-[acyl-carrier protein] => Hexanoyl-ACP (n-C6:0ACP) + NADP+  (cytosol)
   Genes: RIKMI_RS0107525 [WP_027291106_1]

64. Enoyl-[acyl-carrier-protein] reductase (NADPH) (n-C4:0) (EAR40y), EC 2.3.1.86
   But-2-enoyl-[acyl-carrier protein] + H+ + NADPH => Butyryl-ACP (n-C4:0ACP) + NADP+  (cytosol)
   Genes: RIKMI_RS0107525 [WP_027291106_1]

65. D-alanine-D-alanine ligase (reversible) (ALAALAr), EC 6.3.2.4
   2 D-Alanine + ATP <=> ADP + D-Alanyl-D-alanine + H+ + Phosphate  (cytosol)
   Genes: RIKMI_RS0112145 [WP_027291844_1]

66. UDP-N-acetylmuramoyl-L-alanyl-D-glutamyl-meso-2,6-diaminopimeloyl-D-alanyl-D-alanine synthetase (UGMDDS), EC 6.3.2.10
   D-Alanyl-D-alanine + ATP + UDP-N-acetylmuramoyl-L-alanyl-D-gamma-glutamyl-meso-2,6-diaminopimelate => ADP + H+ + Phosphate + UDP-N-acetylmuramoyl-L-alanyl-D-glutamyl-meso-2,6-diaminopimeloyl-D-alanyl-D-alanine  (cytosol)
   Genes: WP_027290640.1

67. Phospho-N-acetylmuramoyl-pentapeptide-transferase (meso-2,6-diaminopimelate) (PAPPT3), EC 2.7.8.13
   Undecaprenyl phosphate + UDP-N-acetylmuramoyl-L-alanyl-D-glutamyl-meso-2,6-diaminopimeloyl-D-alanyl-D-alanine => Undecaprenyl-diphospho-N-acetylmuramoyl-L-alanyl-D-glutamyl-meso-2,6-diaminopimeloyl-D-alanyl-D-alanine + UMP  (cytosol)
   Genes: mraY [WP_027291220_1]

68. UDP-N-acetylglucosamine-N-acetylmuramyl-(pentapeptide)pyrophosphoryl-undecaprenol N-acetylglucosamine transferase (UAGPT3), EC 2.4.1.227
   UDP-N-acetyl-D-glucosamine + Undecaprenyl-diphospho-N-acetylmuramoyl-L-alanyl-D-glutamyl-meso-2,6-diaminopimeloyl-D-alanyl-D-alanine => H+ + Undecaprenyl-diphospho-N-acetylmuramoyl-(N-acetylglucosamine)-L-ala-D-glu-meso-2,6-diaminopimeloyl-D-ala-D-ala + UDP  (cytosol)
   Genes: WP_027291228.1

69. PBP substrate translocator (UAAGMDt)
   Undecaprenyl-diphospho-N-acetylmuramoyl-(N-acetylglucosamine)-L-ala-D-glu-meso-2,6-diaminopimeloyl-D-ala-D-ala [cytosol] <=> Undecaprenyl-diphospho-N-acetylmuramoyl-(N-acetylglucosamine)-L-ala-D-glu-meso-2,6-diaminopimeloyl-D-ala-D-ala [extracellular space]

70. Fatty-acid-CoA thioesterase (decanoate) (FACOAE100), EC 3.1.2.2
   Decanoyl-CoA (n-C10:0CoA) + H2O => CoA + Decanoate (n-C10:0) + H+  (cytosol)

71. Fatty-acid-CoA thioesterase (tetradecanoate) (FACOAE140), EC 3.1.2.2
   H2O + Tetradecanoyl-CoA (n-C14:0CoA) => CoA + H+ + Tetradecanoate (n-C14:0)  (cytosol)

72. Fatty-acid-CoA thioesterase (hexadecanoate) (FACOAE160), EC 3.1.2.22
   H2O + Palmitoyl-CoA (n-C16:0CoA) => CoA + H+ + Hexadecanoate (n-C16:0)  (cytosol)

73. Fatty-acid-CoA thioesterase (octadecenoate) (FACOAE181)
   H2O + Octadecenoyl-CoA (n-C18:1CoA) => CoA + H+ + Octadecenoate (n-C18:1)  (cytosol)

74. Fatty-acid-CoA ligase (tetradecenoate transport via vectoral Co-A coupling) (FACOAL141t2pp)
   ATP [cytosol] + CoA [cytosol] + H+ [periplasm] + Tetradecenoate (n-C14:1) [periplasm] => AMP [cytosol] + H+ [cytosol] + Diphosphate [cytosol] + Tetradecenoyl-CoA (n-C14:1CoA) [cytosol]

75. Fatty-acid-CoA ligase (hexadecenoate transport via vectoral Co-A coupling) (FACOAL161t2pp)
   ATP [cytosol] + CoA [cytosol] + H+ [periplasm] + Hexadecenoate (n-C16:1) [periplasm] => AMP [cytosol] + H+ [cytosol] + Hexadecenoyl-CoA (n-C16:1CoA) [cytosol] + Diphosphate [cytosol]

76. Fatty-acid-CoA thioesterase (hexadecenoate) (FACOAE161)
   H2O + Hexadecenoyl-CoA (n-C16:1CoA) => CoA + H+ + Hexadecenoate (n-C16:1)  (cytosol)

77. Fatty-acid-CoA ligase (octadecanoate transport via vectoral Co-A coupling) (FACOAL180t2pp)
   ATP [cytosol] + CoA [cytosol] + H+ [periplasm] + Octadecanoate (n-C18:0) [periplasm] => AMP [cytosol] + H+ [cytosol] + Diphosphate [cytosol] + Stearoyl-CoA (n-C18:0CoA) [cytosol]

78. Alpha-D-glucose cytidylyltransferase (G1PCTYT), EC 2.7.7.33
   CTP + D-Glucose 1-phosphate + H+ <=> Diphosphate + CDP-glucose  (cytosol)

79. CDP glucose 4 6 dehydratase (CDPGLC46DH), EC 4.2.1.45
   CDP-glucose => H2O + CDP-4-dehydro-6-deoxy-D-glucose  (cytosol)

80. CDP 4 dehydro 6 deoxyglucose reductase (CDP4D6DGLCRx)
   H+ + NADH + CDP-4-dehydro-6-deoxy-D-glucose => H2O + NAD+ + CDP-4-dehydro-3-6-dideoxy-D-glucose  (cytosol)

81. CDP abequose synthase (CDPABEQS)
   H+ + NADH + CDP-4-dehydro-3-6-dideoxy-D-glucose => NAD+ + CDP-abequose  (cytosol)

82. Glucose-1-phosphate thymidylyltransferase (G1PTT), EC 2.7.7.24
   DTTP + D-Glucose 1-phosphate + H+ => DTDPglucose + Diphosphate  (cytosol)
   Genes: rfbA [WP_027290624_1]

83. DTDPglucose 4,6-dehydratase (TDPGDH), EC 4.2.1.46
   DTDPglucose => DTDP-4-dehydro-6-deoxy-D-glucose + H2O  (cytosol)
   Genes: rfbB [WP_027290882_1]

84. DTDP-4-dehydrorhamnose 3,5-epimerase (TDPDRE), EC 5.1.3.13
   DTDP-4-dehydro-6-deoxy-D-glucose => DTDP-4-dehydro-6-deoxy-L-mannose  (cytosol)
   Genes: rfbC [WP_027290622_1]

85. DTDP-4-dehydrorhamnose reductase (TDPDRR), EC 1.1.1.133
   DTDP-4-dehydro-6-deoxy-L-mannose + H+ + NADPH => DTDP-L-rhamnose + NADP+  (cytosol)
   Genes: rfbD [WP_027290884_1]

86. Glutamate racemase (GLUR), EC 5.1.1.3
   D-Glutamate <=> L-Glutamate  (cytosol)
   Genes: murI [WP_027291487_1]

87. Mannose-1-phosphate guanylyltransferase (GDP) (MAN1PT2), EC 2.7.7.22
   GDP + H+ + D-Mannose 1-phosphate => GDP-D-mannose + Phosphate  (cytosol)
   Genes: RIKMI_RS0104645 [WP_027290641_1]

88. Myo-inositol 1-phosphatase (MI1PP), EC 3.1.3.25
   H2O + 1D-myo-Inositol 1-phosphate => Myo-Inositol + Phosphate  (cytosol)
   Genes: RIKMI_RS0100650 [WP_027290060_1] or RIKMI_RS0103875 [WP_027290513_1]

89. O-antigen Acetyl-Transferase (OACT)
   Acetyl-CoA + Undecaprenyl diphosphate galactose-rhamnose-mannose-abequose => CoA + Undecaprenyl diphosphate galactose-rhamnose-mannose-abequose-acetyl  (cytosol)

90. UDP-N-acetylglucosamine diphosphorylase (UAGDP), EC 2.7.7.23
   N-Acetyl-D-glucosamine 1-phosphate + H+ + UTP => Diphosphate + UDP-N-acetyl-D-glucosamine  (cytosol)

91. UDP-N-acetylglucosamine 1-carboxyvinyltransferase (UAGCVT), EC 2.5.1.7
   Phosphoenolpyruvate + UDP-N-acetyl-D-glucosamine => Phosphate + UDP-N-acetyl-3-O-(1-carboxyvinyl)-D-glucosamine  (cytosol)
   Genes: murA [WP_027291386_1]

92. UDP-N-acetylenolpyruvoylglucosamine reductase (UAPGR), EC 1.3.1.98
   H+ + NADPH + UDP-N-acetyl-3-O-(1-carboxyvinyl)-D-glucosamine => NADP+ + UDP-N-acetylmuramate  (cytosol)
   Genes: murB [WP_027290225_1]

93. UDP-N-acetylmuramoyl-L-alanine synthetase (UAMAS), EC 6.3.2.8
   L-Alanine + ATP + UDP-N-acetylmuramate => ADP + H+ + Phosphate + UDP-N-acetylmuramoyl-L-alanine  (cytosol)
   Genes: murC [WP_027291229_1]

94. UDP-N-acetylmuramoyl-L-alanyl-D-glutamate synthetase (UAMAGS), EC 6.3.2.9
   ATP + D-Glutamate + UDP-N-acetylmuramoyl-L-alanine => ADP + H+ + Phosphate + UDP-N-acetylmuramoyl-L-alanyl-D-glutamate  (cytosol)
   Genes: murD [WP_027291191_1]

95. UDP-N-acetylmuramoyl-L-alanyl-D-glutamyl-meso-2,6-diaminopimelate synthetase (UAAGDS), EC 6.3.2.13
   Meso-2,6-Diaminoheptanedioate + ATP + UDP-N-acetylmuramoyl-L-alanyl-D-glutamate => ADP + H+ + Phosphate + UDP-N-acetylmuramoyl-L-alanyl-D-gamma-glutamyl-meso-2,6-diaminopimelate  (cytosol)
   Genes: RIKMI_RS0108210 [WP_027291219_1]

96. Undecaprenyl-diphosphatase (UDCPDP)
   H2O + Undecaprenyl diphosphate => H+ + Phosphate + Undecaprenyl phosphate  (cytosol)
   Genes: RIKMI_RS0107375 [WP_027291079_1] or WP_084135310.1

97. Undecaprenyl-diphosphatase (periplasm) (UDCPDPex)
   H2O + Undecaprenyl diphosphate => H+ + Phosphate + Undecaprenyl phosphate  (extracellular space)
   Genes: RIKMI_RS0107375 [WP_027291079_1]

98. UDPglucose 6-dehydrogenase (UDPGD), EC 1.1.1.22
   H2O + 2 NAD+ + UDPglucose => 3 H+ + 2 NADH + UDP-D-glucuronate  (cytosol)
   Genes: RIKMI_RS0106155 [WP_027290887_1]

Genes: fabG, RIKMI_RS0111025, fabF, RIKMI_RS0107080, RIKMI_RS0112145, RIKMI_RS0107525, rfbA, murI, RIKMI_RS0104645, RIKMI_RS0100650, RIKMI_RS0103875, mraY, rfbC, rfbD, rfbB, RIKMI_RS0108210, murA, WP_027291228.1, murD, murC, murB, RIKMI_RS0107375, WP_084135310.1, RIKMI_RS0106155, WP_027290640.1